Fluorobenzoate degradation in Bacillus subtilis subsp. subtilis str. 168
Subsystem of 224308.43 (emmamglass/ProbioticsAndWomensHealth), a genome-scale metabolic model of Bacillus subtilis subsp. subtilis str. 168. It holds 3 reactions and 4 genes.
The model file names no subsystems; reactions are grouped by the subsystem or pathway that their identifiers have in BiGG, VMH, KEGG or MetaCyc, so a group may be only a fragment of its pathway.
Identifiers like bomb:GT348_03125 are KEGG genes, often of other species, which seem to stand in for this genome's matching genes.

- 5-Fluoromuconolactone + H2O <=> F- + 2 H+ + Maleylacetate in the cytosol. 5-fluoromuconolactone lactonohydrolase (EC 3.1.1.45), encoded by bomb:GT348_03125 or llu:AKJ09_01258 or let:O77CONTIG1_01512.
- 4-Fluoromuconolactone + H2O <=> 2 H+ + F- + Maleylacetate in the cytosol. 4-fluoromuconolactone lactonohydrolase (EC 3.1.1.45), encoded by bomb:GT348_03125 or llu:AKJ09_01258 or let:O77CONTIG1_01512.
- 4-Fluoromuconolactone => 3-Fluoro-cis,cis-muconate + H+ in the cytosol. 4-fluoromuconolactone lyase (decyclizing) (EC 5.5.1.1), encoded by svc:STVA_06510.

Genes: bomb:GT348_03125, llu:AKJ09_01258, let:O77CONTIG1_01512, svc:STVA_06510